Fructose and mannose metabolism in Homo sapiens
Subsystem of Generic genome-scale metabolic model of Homo sapiens (jyryu3161/troppo), a genome-scale metabolic model of Homo sapiens. It holds 13 reactions and 24 genes.

reaction | equation | compartment | EC | gene rule | PMID
HMR_4315 | D-glucitol + NAD+ <=> fructose + H+ + NADH | cytosol | 1.1.1.14 | SORD | -
HMR_4319 | ATP + fructose => ADP + fructose-6-phosphate + H+ | cytosol | 2.7.1.1 | HKDC1 or HK1 or HK2 or HK3 | 16906315, 7061426, 7150652, 8717435
HMR_4297 | ATP + fructose-6-phosphate => ADP + fructose-2,6-bisphosphate + H+ | cytosol | 2.7.1.105 | PFKFB4 or PFKFB2 or PFKFB1 or PFKFB3 | 7506254, 7688733
HMR_4706 | fructose-2,6-bisphosphate + H2O => fructose-6-phosphate + Pi | cytosol | 3.1.3.46, 3.1.3.11 | TIGAR or DLX4 or PFKFB4 or PFKFB2 or PFKFB1 or PFKFB3 | 11245921, 12379646, 15170386, 15581487, 16316985, 2837207
HMR_4383 | fructose-6-phosphate <=> mannose-6-phosphate | cytosol | 5.3.1.8 | MPI | 10571009, 12231825, 15033941, 2085314, 7702210, 8381960
HMR_4385 | mannose-6-phosphate => mannose-1-phosphate | cytosol | 5.4.2.8 | POLR3H or PMM1 or PMM2 | 10593562, 12889654, 15361947
HMR_4386 | GDP + H+ + mannose-1-phosphate => GDP-mannose + Pi | cytosol | 2.7.7.22, 2.7.7.13 | GMPPA or RNF123 or GMPPB or AMIGO3 | 13876695
HMR_4399 | GDP-mannose => GDP-4-dehydro-6-deoxy-D-mannose + H2O | cytosol | 4.2.1.47 | GMDS | 9893952
HMR_4400 | GDP-4-dehydro-6-deoxy-D-mannose + H+ + NADH => GDP-L-fucose + NAD+ | cytosol | 1.1.1.271 | GFUS | 10410995, 2428310, 9603974
HMR_4316 | D-glucitol + NADP+ <=> glucose + H+ + NADPH | cytosol | 1.1.1.21 | AKR1B1 or AKR1B10 | -
RE1342C: Aldehyde Reductase | D-glucitol + NAD+ <=> glucose + H+ + NADH | cytosol | 1.1.1.21 | - | 9537432
HMR_4402 | 6-deoxy-L-galactose + ATP <=> ADP + H+ + L-fucose-1-phosphate | cytosol | 2.7.1.52 | FCSK | 12056818, 12413479
HMR_4490 | ATP + mannose => ADP + H+ + mannose-6-phosphate | cytosol | 2.7.1.1 | HKDC1 or HK1 or HK2 or HK3 | 16906315, 7061426, 7150652, 8717435